One subsystem of CA (cumbof/muODE), a genome-scale metabolic model of an organism or community that the file does not name: 4 reactions and 4 genes.

1. acetyl-CoA:phosphate acetyltransferase, EC 2.3.1.8
   Phosphate + Acetyl-CoA <-> CoA + Acetylphosphate  (cytosol)
   Genes: AAVN02000001_1_332
   KEGG R00230; MetaNetX MNXR103319

2. ATP:acetate phosphotransferase, EC 2.7.2.1
   ATP + Acetate <-> ADP + Acetylphosphate  (cytosol)
   Genes: AAVN02000001_1_336 or AAVN02000001_1_337
   KEGG R00315; MetaNetX MNXR95269

3. ATP:propanoate phosphotransferase, EC 2.7.2.15, 2.7.2.1
   ATP + Propionate <-> ADP + Propionyl phosphate  (cytosol)
   Genes: AAVN02000001_1_336 or AAVN02000001_1_337
   KEGG R01353; MetaNetX MNXR106946

4. Butyryl-CoA dehydrogenase (Etf complex), EC 1.3.1.109
   2 NADH + 2 Oxidizedferredoxin + Crotonyl-CoA -> 2 NAD + Butyryl-CoA + 2 Reducedferredoxin  (cytosol)
   Genes: AAVN02000002_1_30

Subsystem: gallate degradation III (anaerobic)